Glutathione metabolism - Wolbachia endosymbiont of Spodoptera picta
KEGG pathway wes00480
Organism: Wolbachia endosymbiont of Spodoptera picta (Prokaryotes > Bacteria > Alphaproteobacteria > Wolbachia)
Derived from the reference map by orthology, which does not show that the pathway is active here.
Class: Metabolism > Metabolism of other amino acids

## Glutathione biosynthesis, glutamate => glutathione (module M00118, complete in this genome)
(1) L-Glutamate => gamma-L-Glutamyl-L-cysteine. ATP + L-Glutamate + L-Cysteine <=> ADP + Orthophosphate + gamma-L-Glutamyl-L-cysteine (R00894, EC 6.3.2.2). Catalysed by glutamate---cysteine ligase: gshA (JKF54_03085).
(2) gamma-L-Glutamyl-L-cysteine => Glutathione. ATP + gamma-L-Glutamyl-L-cysteine + Glycine <=> ADP + Orthophosphate + Glutathione (R00497, EC 6.3.2.3). Catalysed by glutathione synthase: gshB (JKF54_04185).

## Further reactions
- Cys-Gly => Glycine + L-Cysteine. Cys-Gly + H2O <=> L-Cysteine + Glycine (R00899, EC 3.4.11.1). Catalysed by leucyl aminopeptidase: JKF54_04770.
- RX + Glutathione => R-S-Glutathione. RX + Glutathione <=> Halide + R-S-Glutathione (R03522, EC 2.5.1.18). Catalysed by glutathione S-transferase: JKF54_03990.
- R-S-Cysteinylglycine => S-Substituted L-cysteine + Glycine. R-S-Cysteinylglycine + H2O <=> S-Substituted L-cysteine + Glycine (R04951, EC 3.4.11.1). Catalysed by leucyl aminopeptidase: JKF54_04770.
- NADP+ => NADPH. Isocitrate + NADP+ <=> 2-Oxoglutarate + CO2 + NADPH + H+ (R00267, EC 1.1.1.42). Catalysed by isocitrate dehydrogenase: icd (JKF54_02170).

## Modules complete in this genome
- Glutathione biosynthesis, glutamate => glutathione (M00118)
